Fatty Acid Metabolism in Streptococcus parasanguinis ATCC 15912
Subsystem of EMBL GEMs Streptococcus parasanguinis ATCC 15912, a genome-scale metabolic model of Streptococcus parasanguinis ATCC 15912. It holds 3 reactions.
The model file names no subsystems; reactions are grouped by the subsystem or pathway that their identifiers have in BiGG, VMH, KEGG or MetaCyc, so a group may be only a fragment of its pathway.

- ATP + 9 CoA + 7 FAD + 8 H2O + 8 NAD+ + Octadecenoate (n-C18:1) -> 9 Acetyl-CoA + AMP + 7 FADH2 + 8 H+ + 8 NADH + Diphosphate in the cytosol. FAO10, no gene assigned.
- 3 H+ + Malonyl-CoA + 2 NADPH + Octadecanoate (n-C18:0) -> CO2 + CoA + H2O + 2 NADP+ + Arachidic acid in the cytosol. FAS200, no gene assigned.
- H2O + Phosphatidyl 1D myo inositol -> 1,2-Diacyl-sn-glycerol (dihexadecanoyl, n-C16:0) + H+ + 1D-myo-Inositol 1-phosphate in the cytosol. PLCD, no gene assigned.